AGORA2 Enterococcus faecalis 599: Beta-alanine metabolism
Organism: Enterococcus faecalis 599
5 reactions and 11 genes.

reaction | equation | compartment | EC | gene rule | PMID
Aminobutyraldehyde Dehydrogenase | 4-Aminobutanal + H2O + NAD+ → 4-Aminobutanoate + 2 H+ + NADH | cytosol | 1.2.1.-, 1.2.1.19, 1.2.1.3 | WP_002361555.1 or (HMPREF1327_RS06310 or WP_002381968.1) | -
4-Aminobutyraldehyde:nad[c]+ oxidoreductase | 4-Aminobutanal + H2O + NADP+ ⇌ 4-Aminobutanoate + 2 H+ + NADPH | cytosol | 1.2.1.3 | WP_002361555.1 | -
Beta-Aminopropion Aldehyde:NAD+ Oxidoreductase | beta-Aminopropion aldehyde + H2O + NAD+ → beta-alanine + 2 H+ + NADH | cytosol | - | WP_002361555.1 | -
N-(D-1-carboxyethyl)-beta-alanine:NAD+ oxidoreductase(beta-alanine-forming) | beta-Alanopine + H2O + NAD+ ⇌ beta-alanine + H+ + NADH + Pyruvate | cytosol | - | WP_002357568.1 or WP_002355209.1 or HMPREF1327_RS14460 or HMPREF1327_RS10960 | -
N-Acetyl-beta-alanine amidohydrolase | H2O + N-Acetyl-beta-alanine ⇌ Acetate + beta-alanine | cytosol | - | WP_002401435.1 or HMPREF1327_RS15410 or HMPREF1327_RS03875 or WP_002357814.1 | -